AGORA2 Streptococcus agalactiae STIR CD 29: Arginine and proline metabolism
Organism: Streptococcus agalactiae STIR CD 29
14 reactions and 9 genes.

reaction | equation | compartment | EC | gene rule | PMID
5-deoxyadenosine nuclosidase | 5-Deoxyadenosine + H2O => 5-deoxyribose + Adenine | cytosol | - | - | -
Adenosylmethionine Decarboxylase | S-Adenosyl-L-methionine + H+ => S-Adenosylmethioninamine + CO2 | cytosol | 4.1.1.50 | - | -
Arginine deiminase | L-arginine + H2O => L-citrulline + Ammonium | cytosol | 3.5.3.6 | SAG0133_RS0105610 | -
Carbamate kinase | ATP + CO2 + Ammonium <=> ADP + Carbamoyl phosphate + 2 H+ | cytosol | 2.7.2.2 | SAG0133_RS0105630 or SAG0133_RS0105420 | -
carboxyspermidine:NADP+ oxidoreductase | L-Aspartate 4-semialdehyde + NADPH + Putrescine <=> Carboxyspermidine + H2O + NADP+ | cytosol | 1.5.1.43 | - | -
carboxyspermidine decarboxylase | Carboxyspermidine + 2 H+ => CO2 + Spermidine | cytosol | 4.1.1, 4.1.1.96 | - | -
L-Erythro-4-Hydroxyglutamate:2-Oxoglutarate Aminotransferase | 2-Oxoglutarate + erythro-4-hydroxy-L-glutamate(1-) => 4-hydroxy-2-oxoglutarate(2-) + L-glutamate | cytosol | 2.6.1.1 | SAG0133_RS0104540 | -
2-dehydro-3-deoxy-phosphogluconate aldolase | 4-hydroxy-2-oxoglutarate(2-) <=> glyoxylate + Pyruvate | cytosol | 4.1.2.14 | SAG0133_RS0101515 and SAG0133_RS0101515 | -
glutamate 5-kinase | ATP + L-glutamate => ADP + L-Glutamate 5-phosphate | cytosol | 2.7.2.11 | 1154857.3.743.peg | -
Glutamate-5-semialdehyde dehydrogenase, reversible | L-Glutamate 5-phosphate + H+ + NADPH <=> L-Glutamate 5-semialdehyde + NADP+ + phosphate | cytosol | 1.2.1.41 | 1154857.3.744.peg | -
methylthioadenosine nucleosidase | 5-Methylthioadenosine + H2O => 5-Methylthio-D-ribose + Adenine | cytosol | 3.2.2.16 | SAG0133_RS0106845 and SAG0133_RS0106845 | -
ornithine transaminase | 2-Oxoglutarate + Ornithine => L-Glutamate 5-semialdehyde + L-glutamate | cytosol | 2.6.1.13 | - | -
L-ProlineNADP+ 5-oxidoreductase | NADP+ + L-proline <=> 1-Pyrroline-5-carboxylate + 2 H+ + NADPH | cytosol | 1.5.1.2 | SAG0133_RS0108660 | -
L-ProlineNAD+ 5-Oxidoreductase | NAD+ + L-proline => 1-Pyrroline-5-carboxylate + 2 H+ + NADH | cytosol | 1.5.1.2, 1.5.99.8 | SAG0133_RS0108660 | -